One subsystem of 2702.466 (emmamglass/bacterialvaginosis_interactions), a genome-scale metabolic model of Gardnerella vaginalis: 4 reactions and 6 genes.
The model file names no subsystems; reactions are grouped by the subsystem or pathway that their identifiers have in BiGG, VMH, KEGG or MetaCyc, so a group may be only a fragment of its pathway.
Identifiers like cck:Ccar_12890 are KEGG genes, often of other species, which seem to stand in for this genome's matching genes.

1. Phosphatidylglycerol:Membrane-Derived-Oligosaccharide-D-Glucose Glycerophosphotransferase, EC 2.7.8.20
   Phosphatidylglycerol + Diglucosyl-diacylglycerol <-> Glycerophosphoglycoglycerolipid + 1,2-Diacyl-sn-glycerol  (cytosol)
   Genes: cck:Ccar_12890

2. UDPglucose:1,2-diacylglycerol 3-D-glucosyltransferase, EC 2.4.1.157, 2.4.1.336
   UDP-glucose + 1,2-Diacyl-sn-glycerol <-> Glcbeta1->3acyl2Gro + UDP  (cytosol)
   Genes: gvg:HMPREF0421_20434

3. ATP:1,2-diacylglycerol 3-phosphotransferase, EC 2.7.1.107
   ATP + 1,2-Diacyl-sn-glycerol <-> ADP + H+ + 1,2-diacyl-sn-glycerol 3-phosphate  (cytosol)
   Genes: bpsc:BBPC_0383 or apr:Apre_0330

4. Sn-Glycerol-3-Phosphate Phosphohydrolase, EC 3.1.3.21
   Glycerol-3-phosphate + H2O -> Glycerol + Phosphate  (cytosol)
   Genes: goq:ACH46_11765 or gvg:HMPREF0421_20592

Subsystem: Glycerolipid metabolism